# Ribosome - Staphylococcus aureus subsp. aureus ST398 (MRSA)
KEGG pathway sug03010
Organism: Staphylococcus aureus subsp. aureus ST398 (MRSA) (Prokaryotes > Bacteria > Bacilli > Staphylococcus)
Projected from a reference pathway through KEGG orthologs, so not all of it need apply to this organism.
Class: Genetic Information Processing > Translation

## Genes
SAPIG1474: putative 30S ribosomal protein S1 homolog [K02945]
rpsB (SAPIG1258): ribosomal protein S2 [K02967]
rpsC (SAPIG2297): ribosomal protein S3 [K02982]
rpsD (SAPIG1772): ribosomal protein S4 [K02986]
rpsE (SAPIG2286): ribosomal protein S5 [K02988]
rpsF (SAPIG0445): ribosomal protein S6 [K02990]
rpsG (SAPIG0621): ribosomal protein S7 [K02992]
rpsH (SAPIG2289): ribosomal protein S8 [K02994]
rpsI (SAPIG2270): ribosomal protein S9 [K02996]
rpsJ (SAPIG2304): ribosomal protein S10 [K02946]
rpsK (SAPIG2278): ribosomal protein S11 [K02948]
rpsL (SAPIG0620): ribosomal protein S12 [K02950]
rpsM (SAPIG2279): ribosomal protein S13p/S18e [K02952]
SAPIG1338: 30S ribosomal protein S14 [K02954]
rpsN (SAPIG2290): ribosomal protein S14p/S29e [K02954]
rpsO (SAPIG1275): ribosomal protein S15 [K02956]
rpsP (SAPIG1238): ribosomal protein S16 [K02959]
rpsQ (SAPIG2294): ribosomal protein S17 [K02961]
rpsR (SAPIG0447): ribosomal protein S18 [K02963]
rpsS (SAPIG2299): ribosomal protein S19 [K02965]
rpsT (SAPIG1651): ribosomal protein S20 [K02968]
rpsU (SAPIG1641): ribosomal protein S21 [K02970]
rplA (SAPIG0613): ribosomal protein L1 [K02863]
rplB (SAPIG2300): ribosomal protein L2 [K02886]
rplC (SAPIG2303): ribosomal protein L3 [K02906]
rplD (SAPIG2302): ribosomal protein L4/L1 family [K02926]
SAPIG2291: 50S ribosomal protein L5 (BL6) [K02931]
SAPIG2288: 50S ribosomal protein L6 [K02933]
SAPIG0619: conserved hypothetical protein [K07590]
rplI (SAPIG0015): ribosomal protein L9 [K02939]
SAPIG0614: 50S ribosomal protein L10 [K02864]
rplK (SAPIG0612): ribosomal protein L11 [K02867]
rplL (SAPIG0615): ribosomal protein L7/L12 [K02935]
rplM (SAPIG2271): ribosomal protein L13 [K02871]
rplN (SAPIG2293): ribosomal protein L14 [K02874]
rplO (SAPIG2284): ribosomal protein L15 [K02876]
rplP (SAPIG2296): ribosomal protein L16 [K02878]
rplQ (SAPIG2276): ribosomal protein L17 [K02879]
rplR (SAPIG2287): ribosomal protein L18 [K02881]
rplS (SAPIG1241): ribosomal protein L19 [K02884]
rplT (SAPIG1733): ribosomal protein L20 [K02887]
rplU (SAPIG1710): ribosomal protein L21 [K02888]
rplV (SAPIG2298): ribosomal protein L22 [K02890]
rplW (SAPIG2301): ribosomal protein L23 [K02892]
rplX (SAPIG2292): ribosomal protein L24 [K02895]
SAPIG0567: ribosomal protein L25, Ctc-form [K02897]
rpmA (SAPIG1708): ribosomal protein L27 [K02899]
rpmB (SAPIG1223): ribosomal protein L28 [K02902]
rpmC (SAPIG2295): ribosomal protein L29 [K02904]
rpmD (SAPIG2285): ribosomal protein L30 [K02907]
rpmE (SAPIG2162): ribosomal protein L31 [K02909]
rpmF (SAPIG1124): ribosomal protein L32 [K02911]
rpmG (SAPIG1337): ribosomal protein L33 [K02913]
rpmG (SAPIG1616): ribosomal protein L33 [K02913]
rpmH (SAPIG2759): ribosomal protein L34 [K02914]
rpmI (SAPIG1734): ribosomal protein L35 [K02916]
rpmJ (SAPIG2280): ribosomal protein L36 [K02919]
